328812.0 (lanl/friendlyNets): Ubiquinone and other terpenoid-quinone biosynthesis
Organism: Parabacteroides goldsteinii
12 reactions and 10 genes.
The model file names no subsystems; reactions are grouped by the subsystem or pathway that their identifiers have in BiGG, VMH, KEGG or MetaCyc, so a group may be only a fragment of its pathway.

1. L-Tyrosine:2-oxoglutarate aminotransferase (rxn00527_c0), EC 2.6.1.1, 2.6.1.5, 2.6.1.57
   2-Oxoglutarate + L-Tyrosine ⇌ L-Glutamate + p-hydroxyphenylpyruvate  (cytosol)
   Genes: UBD77232.1 or UBD73223.1 or UBD77232.1 or UBD76233.1 or UBD75250.1 or UBD76604.1 or UBD77232.1

2. Chorismate hydroxymutase (rxn01258_c0), EC 5.4.4.2, 5.4.99.6
   Chorismate ⇌ Isochorismate  (cytosol)
   Genes: UBD76357.1 or UBD76357.1

3. 2-succinyl-5-enolpyruvyl-6-hydroxy-3-cyclohexene-1-carboxylate synthase (rxn11702_c0), EC 2.2.1.9
   Isochorismate + 2-Oxoglutarate + H+ → 2-Succinyl-5-enolpyruvyl-6-hydroxy-3-cyclohexene-1-carboxylate + CO2  (cytosol)
   Genes: UBD76356.1

4. 2-succinyl-6-hydroxy-2,4-cyclohexadiene-1-carboxylate synthase (rxn11703_c0), EC 4.2.99.20
   2-Succinyl-5-enolpyruvyl-6-hydroxy-3-cyclohexene-1-carboxylate → Pyruvate + SHCHC  (cytosol)

5. (1R,6R)-6-hydroxy-2-succinylcyclohexa-2,4-diene-1-carboxylate hydrolyase (2-succinylbenzoate-forming) (rxn02832_c0), EC 4.2.1.113
   SHCHC → Succinylbenzoate + H2O  (cytosol)
   Genes: UBD76353.1

6. O-Succinylbenzoate:CoA ligase (AMP-forming) (rxn02831_c0), EC 6.2.1.26
   ATP + CoA + Succinylbenzoate → PPi + AMP + H+ + Succinylbenzoyl-CoA  (cytosol)

7. 4-(2-carboxyphenyl)-4-oxobutanoyl-CoA dehydratase (cyclizing) (rxn05024_c0), EC 4.1.3.36
   H+ + Succinylbenzoyl-CoA → 1,4-Dihydroxy-2-naphthoyl-CoA + H2O  (cytosol)
   Genes: UBD76355.1

8. chorismate pyruvate-lyase (4-hydroxybenzoate-forming) (rxn00966_c0), EC 4.1.3.40
   Chorismate → 4-Hydroxybenzoate + Pyruvate  (cytosol)

9. all-trans-octaprenyl-diphosphate:4-hydroxybenzoate 3-octaprenyltransferase (rxn03893_c0), EC 2.5.1.-, 2.5.1.39
   4-Hydroxybenzoate + Farnesylfarnesylgeraniol → 3-Octaprenyl-4-hydroxybenzoate + PPi + H+  (cytosol)

10. rxn03396 (rxn03396_c0), EC 1.14.13.-
   2-Octaprenyl-6-methoxyphenol + NADPH + O2 → H2O + NADP + H+ + 2-Octaprenyl-6-methoxy-1,4-benzoquinone  (cytosol)

11. rxn03397_c0, EC 2.1.1.201
   2-Octaprenyl-6-methoxy-1,4-benzoquinone + S-Adenosyl-L-methionine → 2-Octaprenyl-3-methyl-6-methoxy-1,4-benzoquinone + S-Adenosyl-homocysteine + H+  (cytosol)
   Genes: UBD75257.1

12. 2-Octaprenyl-3-methyl-6-methoxy-1,4-benzoquinone ,NADPH2:oxygen oxidoreductase (rxn04139_c0), EC 1.14.13.-
   NADPH + O2 + H+ + 2-Octaprenyl-3-methyl-6-methoxy-1,4-benzoquinone → 2-Octaprenyl-3-methyl-5-hydroxy-6-methoxy-1,4-benzoquinone + H2O + NADP  (cytosol)

Genes: UBD75257.1, UBD77232.1, UBD73223.1, UBD76233.1, UBD75250.1, UBD76604.1, UBD76356.1, UBD76355.1, UBD76357.1, UBD76353.1